One subsystem of Path2Models BMID000000141208, a genome-scale metabolic model of Salmonella heidelberg (strain SL476): 29 reactions and 34 genes.
The model assigns no subsystems; reactions are grouped by the KEGG pathway of their KEGG reaction, so a group may be only a fragment of its pathway. Arrows are two-way because the pipeline did not curate directions.

- H2O + 1,4-dihydroxy-2-naphthoyl-CoA(4-) <=> H(+) + 4-(2'-carboxyphenyl)-4-oxobutyryl-CoA in the intracellular. 4-(2-carboxyphenyl)-4-oxobutanoyl-CoA dehydratase (cyclizing) (EC 4.1.3.36), encoded by SeHA_C2547 or MetaCyc_GH9O_672_MONOMER.
- diphosphate(3-) + AMP + 4-(2'-carboxyphenyl)-4-oxobutyryl-CoA <=> CoA + 2-succinatobenzoate + ATP in the intracellular. O-Succinylbenzoate:CoA ligase (AMP-forming) (EC 6.2.1.26), encoded by SeHA_C2545 or MetaCyc_GH9O_674_MONOMER.
- 2-succinatobenzoate + H2O <=> (1R,6R)-2-(3-carboxylatopropanoyl)-6-hydroxycyclohexa-2,4-diene-1-carboxylate in the intracellular. (1R,6R)-6-hydroxy-2-succinylcyclohexa-2,4-diene-1-carboxylate hydrolyase (2-succinylbenzoate-forming) (EC 4.2.1.113), encoded by SeHA_C2546 or MetaCyc_GH9O_673_MONOMER.
- (1R,6R)-2-(3-carboxylatopropanoyl)-6-hydroxycyclohexa-2,4-diene-1-carboxylate + pyruvate <=> 2-succinyl-5-enolpyruvyl-6-hydroxy-3-cyclohexene-1-carboxylate in the intracellular. 2-succinyl-6-hydroxy-2,4-cyclohexadiene-1-carboxylate synthase (EC 4.2.99.20), encoded by SeHA_C2548 or MetaCyc_GH9O_671_MONOMER.
- H(+) + 2-oxoglutarate + isochorismate(2-) <=> CO(2) + 2-succinyl-5-enolpyruvyl-6-hydroxy-3-cyclohexene-1-carboxylate in the intracellular. 2-succinyl-5-enolpyruvyl-6-hydroxy-3-cyclohexene-1-carboxylate synthase (EC 2.2.1.9), encoded by SeHA_C2549 or MetaCyc_GH9O_670_MONOMER.
- H(+) + 4-Hydroxy-3-polyprenylbenzoate <=> CO(2) + 2-Polyprenylphenol in the intracellular. 4-hydroxy-3-polyprenylbenzoate carboxy-lyase (EC 4.1.1.-), encoded by SeHA_C2598 or SeHA_C3110 or SeHA_C4305.
- H2O + NADP(+) + 2-Polyprenyl-6-hydroxyphenol <=> H(+) + dioxygen + 2-Polyprenylphenol + NADPH in the intracellular. 2-polyprenylphenol,NADPH:oxygen oxidoreductase (6-hydroxylating), encoded by SeHA_C4299.
- 3-(all-trans-octaprenyl)benzene-1,2-diol + H2O + NADP(+) <=> H(+) + 2-octaprenylphenol + dioxygen + NADPH in the intracellular. R04987 (EC 1.14.13.-), encoded by SeHA_C4299 or MetaCyc_GH9O_4918_MONOMER.
- H(+) + 4-hydroxy-3-octaprenylbenzoate <=> CO(2) + 2-octaprenylphenol in the intracellular. 3-octaprenyl-4-hydroxybenzoate carboxy-lyase (EC 4.1.1.-), encoded by SeHA_C2598 or SeHA_C3110 or SeHA_C4305 or MetaCyc_GH9O_613_MONOMER or MetaCyc_GH9O_4925_MONOMER.
- 1,4-dihydroxy-2-naphthoate + all-trans-Octaprenyl diphosphate <=> diphosphate(3-) + CO(2) + 2-Demethylmenaquinone in the intracellular. all-trans-polyprenyl diphosphate:1,4-dihydroxy-2-naphthoate polyprenyltransferase (EC 2.5.1.74), encoded by SeHA_C4422.
- H(+) + S-adenosyl-L-homocysteine + Menaquinone <=> S-adenosyl-L-methionine + 2-Demethylmenaquinone in the intracellular. S-adenosyl-L-methione:demethylmenaquinone methyltransferase (EC 2.1.1.163), encoded by SeHA_C4297.
- H(+) + S-adenosyl-L-homocysteine + 2-Polyprenyl-6-methoxyphenol <=> S-adenosyl-L-methionine + 2-Polyprenyl-6-hydroxyphenol in the intracellular. S-adenosyl-L-methionine:3-polyprenylcatechol 1-O-methyltransferase (EC 2.1.1.222), encoded by SeHA_C2516.
- H(+) + 2-methoxy-6-(all-trans-octaprenyl)phenol + S-adenosyl-L-homocysteine <=> S-adenosyl-L-methionine + 3-(all-trans-octaprenyl)benzene-1,2-diol in the intracellular. S-adenosyl-L-methionine:3-(all-trans-octaprenyl)benzene-1,2-diol 2-O-methyltransferase (EC 2.1.1.222, 2.1.1.64), encoded by SeHA_C2516 or MetaCyc_GH9O_708_MONOMER.
- S-adenosyl-L-homocysteine + Ubiquinone <=> S-adenosyl-L-methionine + 2-Polyprenyl-3-methyl-5-hydroxy-6-methoxy-1,4-benzoquinone in the intracellular. R08781 (EC 2.1.1.114, 2.1.1.64), encoded by SeHA_C2516.
- H2O + NADP(+) + 2-Polyprenyl-3-methyl-5-hydroxy-6-methoxy-1,4-benzoquinone <=> H(+) + dioxygen + NADPH + 2-Polyprenyl-3-methyl-6-methoxy-1,4-benzoquinone in the intracellular. R08775 (EC 1.14.13.-), encoded by SeHA_C0789.
- S-adenosyl-L-homocysteine + 2-Polyprenyl-3-methyl-6-methoxy-1,4-benzoquinone <=> S-adenosyl-L-methionine + 2-Polyprenyl-6-methoxy-1,4-benzoquinone in the intracellular. R08774 (EC 2.1.1.201), encoded by SeHA_C4297.
- H2O + 2-Polyprenyl-6-methoxy-1,4-benzoquinone <=> dioxygen + 2-Polyprenyl-6-methoxyphenol in the intracellular. R08773 (EC 1.14.13.-), encoded by SeHA_C3290.
- 2-methoxy-6-(all-trans-octaprenyl)phenol + dioxygen + NADPH <=> 6-methoxy-2-octaprenyl-1,4-benzoquinone + H2O + NADP(+) in the intracellular. R04989 (EC 1.14.13.-), encoded by SeHA_C3290.
- H(+) + S-adenosyl-L-homocysteine + 2-Octaprenyl-3-methyl-6-methoxy-1,4-benzoquinone <=> S-adenosyl-L-methionine + 6-methoxy-2-octaprenyl-1,4-benzoquinone in the intracellular. methyltransferase (EC 2.1.1.163, 2.1.1.201), encoded by SeHA_C4297.
- H(+) + S-adenosyl-L-homocysteine + Ubiquinone-8 <=> S-adenosyl-L-methionine + 5-hydroxy-6-methoxy-3-methyl-2-octaprenyl-1,4-benzoquinone in the intracellular. R05614 (EC 2.1.1.64), encoded by SeHA_C2516.
- H2O + NADP(+) + 5-hydroxy-6-methoxy-3-methyl-2-octaprenyl-1,4-benzoquinone <=> H(+) + dioxygen + NADPH + 2-Octaprenyl-3-methyl-6-methoxy-1,4-benzoquinone in the intracellular. 2-Octaprenyl-3-methyl-6-methoxy-1,4-benzoquinone ,NADPH2:oxygen oxidoreductase (EC 1.14.13.-), encoded by SeHA_C0789.
- H(+) + Phylloquinone + S-adenosyl-L-homocysteine <=> S-adenosyl-L-methionine + demethylphylloquinone in the intracellular. R06859 (EC 2.1.1.163), encoded by SeHA_C4297.
- 1,4-dihydroxy-2-naphthoate + Phytyl diphosphate <=> diphosphate(3-) + CO(2) + demethylphylloquinone in the intracellular. R06858 (EC 2.5.1.-), encoded by SeHA_C4422.
- H(+) + diphosphate(3-) + 4-Hydroxy-3-polyprenylbenzoate <=> 4-hydroxybenzoate + all-trans-Polyprenyl diphosphate in the intracellular. Polyisopentenylpyrolinate:4-hydroxybenzoate nonaprenyltransferase (EC 2.5.1.-, 2.5.1.39), encoded by SeHA_C4576.
- 4-hydroxybenzoate + pyruvate <=> chorismate(2-) in the intracellular. chorismate pyruvate-lyase (4-hydroxybenzoate-forming) (EC 4.1.3.40), encoded by SeHA_C4575 or MetaCyc_GH9O_5205_MONOMER.
- chorismate(2-) <=> isochorismate(2-) in the intracellular. chorismate hydroxymutase (EC 5.4.4.2, 5.4.99.6), encoded by SeHA_C0707 or SeHA_C2550 or MetaCyc_GH9O_669_MONOMER or MetaCyc_GH9O_2961_MONOMER.
- 4-hydroxybenzoate + all-trans-Octaprenyl diphosphate <=> diphosphate(3-) + 4-hydroxy-3-octaprenylbenzoate in the intracellular. all-trans-octaprenyl-diphosphate:4-hydroxybenzoate 3-octaprenyltransferase (EC 2.5.1.-, 2.5.1.39), encoded by SeHA_C4576 or MetaCyc_GH9O_5206_MONOMER.
- 2-oxoglutarate + L-tyrosine zwitterion <=> 3-(4-hydroxyphenyl)pyruvate + L-glutamate in the intracellular. L-tyrosine:2-oxoglutarate aminotransferase (EC 2.6.1.1, 2.6.1.5, 2.6.1.57, 2.6.1.9), encoded by SeHA_C1096 or SeHA_C2299 or SeHA_C4591.
- H2O + 1,4-dihydroxy-2-naphthoyl-CoA(4-) <=> H(+) + CoA + 1,4-dihydroxy-2-naphthoate in the intracellular. 1,4-dihydroxy-2-naphthoyl-CoA hydrolase (EC 3.1.2.28), no gene assigned.

Subsystem: Ubiquinone and other terpenoid-quinone biosynthesis